incomplete reductive TCA cycle in an organism or community that the file does not name
Subsystem of R_gnavus (DriesClose/Validation-PaRMMoSaHN), a genome-scale metabolic model of an organism or community that the file does not name. It holds 3 reactions and 3 genes.

- H+ + CO2 + Acetyl-CoA + 2 Reducedferredoxin ⇌ Pyruvate + CoA + 2 Oxidizedferredoxin in the cytosol. pyruvate ferredoxin oxidoreductase (EC 1.2.7.1, 1.2.7.2), no gene assigned.
- 2 H+ + Pyruvate + FMN + CoA → CO2 + Acetyl-CoA + FMNH2 in the cytosol. PDH2 (EC 1.2.7.1, 1.2.7.2), no gene assigned.
- CoA + 2-Oxobutyrate + 2 Oxidizedferredoxin → H+ + CO2 + Propionyl-CoA + 2 Reducedferredoxin in the cytosol. 2-oxobutanoate:ferredoxin 2-oxidoreductase (CoA-propionylating) (EC 1.2.7.1, 1.2.7.2), encoded by BPNJPA_01530 or BPNJPA_04975 or BPNJPA_11495.

Genes: BPNJPA_01530, BPNJPA_04975, BPNJPA_11495